Fructose and mannose metabolism in Yarrowia lipolytica (strain CLIB 122 / E 150)
Subsystem of Path2Models BMID000000140996, a genome-scale metabolic model of Yarrowia lipolytica (strain CLIB 122 / E 150). It holds 16 reactions and 17 genes.
The model assigns no subsystems; reactions are grouped by the KEGG pathway of their KEGG reaction, so a group may be only a fragment of its pathway. Arrows are two-way because the pipeline did not curate directions.

1. D-fructose-1,6-bisphosphate D-glyceraldehyde-3-phosphate-lyase (glycerone-phosphate-forming) (MNXR2184_i), EC 4.1.2.13
   D-fructofuranose 1,6-bisphosphate(4-) <-> D-glyceraldehyde 3-phosphate + glycerone phosphate  (intracellular)
   Genes: YALI0E26004g

2. D-glyceraldehyde-3-phosphate aldose-ketose-isomerase (MNXR5115_i), EC 5.3.1.1
   glycerone phosphate <-> D-glyceraldehyde 3-phosphate  (intracellular)
   Genes: YALI0F01584g or YALI0F05214g

3. D-Fructose 1-phosphate D-glyceraldehyde-3-phosphate-lyase (MNXR2185_i), EC 4.1.2.13
   D-glyceraldehyde + glycerone phosphate <-> D-fructofuranose 1-phosphate(2-)  (intracellular)
   Genes: YALI0E26004g

4. ATP:D-fructose-6-phosphate 1-phosphotransferase (MNXR39694_i), EC 2.7.1.11
   H(+) + D-fructofuranose 1,6-bisphosphate(4-) + ADP <-> ATP + beta-D-fructofuranose 6-phosphate(2-)  (intracellular)
   Genes: YALI0D16357g or YALI0A15972g

5. D-Fructose-1,6-bisphosphate 1-phosphohydrolase (MNXR39683_i), EC 3.1.3.11
   H2O + D-fructofuranose 1,6-bisphosphate(4-) <-> beta-D-fructofuranose 6-phosphate(2-) + phosphate  (intracellular)
   Genes: YALI0A15972g or YALI0D16357g

6. ATP:D-fructose 6-phosphotransferase (MNXR35952_i), EC 2.7.1.1, 2.7.1.4
   H(+) + ADP + beta-D-fructofuranose 6-phosphate(2-) <-> beta-D-fructofuranose + ATP  (intracellular)
   Genes: YALI0B22308g or YALI0E15488g or YALI0E20207g

7. D-Glucitol:NAD+ 2-oxidoreductase (MNXR55906_i), EC 1.1.1.12, 1.1.1.14, 1.1.1.15, 1.1.1.9
   H(+) + NADH(2-) + beta-D-fructofuranose <-> D-glucitol + NAD(+)  (intracellular)
   Genes: YALI0E12463g

8. beta-D-fructose-2,6-bisphosphate 2-phosphohydrolase (MNXR35756_i), EC 3.1.3.25, 3.1.3.46
   H2O + beta-D-fructofuranose 2,6-bisphosphate(4-) <-> beta-D-fructofuranose 6-phosphate(2-) + phosphate  (intracellular)
   Genes: YALI0D21010g or YALI0E17633g

9. ATP:D-fructose-6-phosphate 2-phosphotransferase (MNXR33784_i), EC 2.7.1.105, 2.7.1.11
   H(+) + beta-D-fructofuranose 2,6-bisphosphate(4-) + ADP <-> ATP + beta-D-fructofuranose 6-phosphate(2-)  (intracellular)
   Genes: YALI0F27885g

10. D-mannose-6-phosphate aldose-ketose-isomerase (MNXR35641_i), EC 5.3.1.8
   beta-D-fructofuranose 6-phosphate(2-) <-> D-mannopyranose 6-phosphate(2-)  (intracellular)
   Genes: YALI0B18348g

11. ATP:D-mannose 6-phosphotransferase (MNXR2949_i), EC 2.7.1.1, 2.7.1.7
   H(+) + D-mannopyranose 6-phosphate(2-) + ADP <-> D-mannopyranose + ATP  (intracellular)
   Genes: YALI0B22308g or YALI0E15488g or YALI0E20207g

12. Protein-N(pai)-phosphohistidine:sugar N(pai)-phosphotransferase (MNXR15097_i), EC 2.7.1.69
   2 H(+) + D-mannopyranose 6-phosphate(2-) + Protein histidine <-> D-mannopyranose + Protein N(pi)-phospho-L-histidine  (intracellular)
   Genes: YALI0B22308g or YALI0E15488g or YALI0E20207g

13. D-mannose 6-phosphate 1,6-phosphomutase (MNXR4351_i), EC 5.4.2.8
   alpha-D-mannose 1-phosphate(2-) <-> D-mannopyranose 6-phosphate(2-)  (intracellular)
   Genes: YALI0D13112g

14. R03234 (MNXR59462_i), EC 1.1.1.-
   H(+) + NADPH + L-sorbose 1-phosphate <-> D-glucitol 6-phosphate + NADP(+)  (intracellular)
   Genes: YALI0B07117g

15. GTP:alpha-D-mannose-1-phosphate guanylyltransferase (MNXR3412_i), EC 2.7.7.13
   H(+) + GTP + alpha-D-mannose 1-phosphate(2-) <-> diphosphate(3-) + GDP-alpha-D-mannose  (intracellular)
   Genes: YALI0C06490g or YALI0E15125g

16. GDP:D-mannose-1-phosphate guanylyltransferase (MNXR55693_i), EC 2.7.7.22
   H(+) + GDP-alpha-D-mannose + phosphate <-> H(+) + GDP(2-) + alpha-D-mannose 1-phosphate(2-)  (intracellular)
   Genes: YALI0C06490g or YALI0E15125g